Lactobacillus florum DSM 22689 = JCM 16035 (Tjmoutinho/Lactobacillus): Alanine, aspartate and glutamate metabolism
Organism: Fructilactobacillus florum DSM 22689 = JCM 16035
8 reactions and 13 genes.
The model file names no subsystems; reactions are grouped by the subsystem or pathway that their identifiers have in BiGG, VMH, KEGG or MetaCyc, so a group may be only a fragment of its pathway.

1. N-Acetyl-L-aspartate amidohydrolase, EC 3.5.1.15
   H2O + N-Acetyl-L-aspartate <-> Acetate + L-Aspartate  (cytosol)
   Genes: 1423745_._3_._peg_._820

2. L-Aspartate:2-oxoglutarate aminotransferase, EC 2.6.1.1
   2-Oxoglutarate + L-Aspartate <-> L-Glutamate + Oxaloacetate  (cytosol)
   Genes: 1423745_._3_._peg_._835

3. (S)-1-pyrroline-5-carboxylate:NAD+ oxidoreductase, EC 1.5.1.12
   2 H2O + NAD + 1-Pyrroline-5-carboxylate <-> NADH + L-Glutamate + H+  (cytosol)
   Genes: 1423745_._3_._peg_._1258

4. L-Glutamate:ammonia ligase (ADP-forming), EC 6.3.1.2
   ATP + NH3 + L-Glutamate -> ADP + Phosphate + L-Glutamine + H+  (cytosol)
   Genes: 1423745_._3_._peg_._377 or 1423745_._3_._peg_._378

5. L-Citrulline:L-aspartate ligase (AMP-forming), EC 6.3.4.5
   ATP + L-Aspartate + Citrulline <-> PPi + AMP + 2 H+ + L-Argininosuccinate  (cytosol)
   Genes: 1423745_._3_._peg_._2001

6. 2-(Nomega-L-arginino)succinate arginine-lyase (fumarate-forming), EC 4.3.2.1
   L-Argininosuccinate <-> L-Arginine + Fumarate  (cytosol)
   Genes: 1423745_._3_._peg_._1999 or 1423745_._3_._peg_._2000

7. Carbon-dioxide:ammonia ligase (ADP-forming,carbamate-phosphorylating), EC 6.3.4.16, 6.3.4.16-
   H2O + 2 ATP + CO2 + NH3 <-> 2 ADP + Phosphate + 3 H+ + Carbamoylphosphate  (cytosol)
   Genes: 1423745_._3_._peg_._1792 or 1423745_._3_._peg_._1793

8. L-Asparagine amidohydrolase, EC 3.5.1.1, 3.5.1.38
   H2O + L-Asparagine -> NH3 + L-Aspartate  (cytosol)
   Genes: 1423745_._3_._peg_._720 or 1423745_._3_._peg_._721 or 1423745_._3_._peg_._722

Genes: 1423745_._3_._peg_._1999, 1423745_._3_._peg_._2000, 1423745_._3_._peg_._820, 1423745_._3_._peg_._1258, 1423745_._3_._peg_._377, 1423745_._3_._peg_._378, 1423745_._3_._peg_._1792, 1423745_._3_._peg_._1793, 1423745_._3_._peg_._835, 1423745_._3_._peg_._2001, 1423745_._3_._peg_._720, 1423745_._3_._peg_._721, 1423745_._3_._peg_._722